D-galactarate degradation I in an organism or community that the file does not name
Subsystem of 1_BLASTP (AuReMe/MeneVal), a genome-scale metabolic model of an organism or community that the file does not name. It holds 4 reactions and 8 genes.
The model file names no subsystems; reactions are grouped by the subsystem or pathway that their identifiers have in BiGG, VMH, KEGG or MetaCyc, so a group may be only a fragment of its pathway.

1. D-galactarate dehydratase
   galactarate -> 5-dehydro-4-deoxy-D-glucarate + H2O  (cytosol)
   Genes: (c3883) or (c3849)

2. 2-dehydro-3-deoxyglucarate aldolase
   5-dehydro-4-deoxy-D-glucarate <-> tartronate semialdehyde + pyruvate  (cytosol)
   Genes: (c3881) or (c2787)

3. 2-hydroxy-3-oxopropionate reductase
   H+ + NAD(P)H + tartronate semialdehyde -> NAD(P)+ + D-glycerate  (cytosol)
   Genes: (c0624) or (c3880)

4. Glycerate kinase 2
   D-glycerate + ATP -> 2-phospho-D-glycerate + H+ + ADP  (cytosol)
   Genes: (c3879) or (c0628)

Genes: c3883, c3849, c3879, c0628, c3881, c2787, c0624, c3880